KBase model GCF_000204255.1: Nicotinate and nicotinamide metabolism
Organism: Chlamydia psittaci 6BC
8 reactions.
The model file names no subsystems; reactions are grouped by the subsystem or pathway that their identifiers have in BiGG, VMH, KEGG or MetaCyc, so a group may be only a fragment of its pathway.

- NAD + Phosphate => H2O + NADP in the cytosol. NADP+ 2'-phosphohydrolase (EC 3.1.3.-, 3.1.3.2), no gene assigned.
- O2 + L-Aspartate => H2O2 + H+ + Iminoaspartate in the cytosol. L-aspartate:oxygen oxidoreductase (EC 1.4.3.16), no gene assigned.
- Glycerone-phosphate + Iminoaspartate => 2 H2O + Phosphate + Quinolinate in the cytosol. glycerone phosphate:iminosuccinate alkyltransferase (cyclizing) (EC 2.5.1.72), no gene assigned.
- H+ + PRPP + Quinolinate => CO2 + PPi + Nicotinate ribonucleotide in the cytosol. Nicotinate-nucleotide:pyrophosphate phosphoribosyltransferase (carboxylating) (EC 2.4.2.19), no gene assigned.
- AMP + 2 H+ + Nicotinate ribonucleotide => H2O + Deamido-NAD in the cytosol. Deamino-NAD+ nucleotidohydrolase (EC 3.6.1.22, 3.6.1.9), no gene assigned.
- ATP + NH3 + Deamido-NAD => NAD + PPi + AMP + 2 H+ in the cytosol. deamido-NAD+:ammonia ligase (AMP-forming) (EC 6.3.1.5, 6.3.5.1), no gene assigned.
- NH3 + Niacin => H2O + Nicotinamide in the cytosol. Nicotinamide amidohydrolase (EC 3.5.1.19, 3.5.1.4), no gene assigned.
- H+ + Nicotinamide + ADPribose => H2O + NAD in the cytosol. NAD+ glycohydrolase (EC 3.2.2.5, 3.2.2.6), no gene assigned.